29394.120 (emmamglass/ProbioticsAndWomensHealth): Transport
Organism: Dolosigranulum pigrum
44 reactions.
The model file names no subsystems; reactions are grouped by the subsystem or pathway that their identifiers have in BiGG, VMH, KEGG or MetaCyc, so a group may be only a fragment of its pathway.

1. Light_rxn_1
   2 NADPH [cytosol] + O2 [cytosol] + 14 H+ [cytosol] => 2 H2O [extracellular] + 12 H+ [extracellular] + 2 NADP [cytosol]

2. Cotransport of L-histidine and H+
   2 L-Histidine [extracellular] + 2 H+ [extracellular] <=> 2 H+ [cytosol] + 2 L-Histidine [cytosol]

3. cobalt (Co+2) transport via diffusion (extracellular to periplasm)
   Co2+ [extracellular] <=> Co2+ [cytosol]

4. Cotransport of L-methionine and H+
   2 L-Methionine [extracellular] + 2 H+ [extracellular] <=> 2 L-Methionine [cytosol] + 2 H+ [cytosol]

5. Trithionate Reductase
   Trithionate [extracellular] + Menaquinol 8 [extracellular] <=> Menaquinone 8 [cytosol] + Sulfite [cytosol] + H2S2O3 [cytosol]

6. sulfate transport exchange via proton symport
   Sulfite [extracellular] + H+ [extracellular] <=> H+ [cytosol] + Sulfite [cytosol]

7. Tetrathionate Reductase
   methymenaquinol 7 [extracellular] + Tetrathionate [extracellular] <=> methylmenaquinone 7 [cytosol] + 2 H2S2O3 [cytosol]

8. Sulfite Reductase (methylmenaquinone)
   Sulfite [extracellular] + 3 methymenaquinol 7 [extracellular] <=> 3 H2O [cytosol] + H2S [cytosol] + 3 methylmenaquinone 7 [cytosol]

9. Nicotinamide Transport
   Nicotinamide [extracellular] <=> Nicotinamide [cytosol]

10. Cotransport of L-cysteine and H+
   2 L-Cysteine [extracellular] + 2 H+ [extracellular] <=> 2 H+ [cytosol] + 2 L-Cysteine [cytosol]

11. Thiamine Transport Via Abc System, EC 7.6.2.p
   Thiamin [extracellular] + H2O [extracellular] + ATP [cytosol] => ADP [cytosol] + Phosphate [cytosol] + H+ [cytosol] + Thiamin [cytosol]

12. Nonpolar-Amino-Acid-Transporting Atpase, EC 3.6.3.22
   L-Tryptophan [extracellular] + H2O [extracellular] + ATP [cytosol] => L-Tryptophan [cytosol] + ADP [cytosol] + Phosphate [cytosol] + H+ [cytosol]

13. Cotransport of L-phenylalanine and H+
   2 L-Phenylalanine [extracellular] + 2 H+ [extracellular] <=> 2 L-Phenylalanine [cytosol] + 2 H+ [cytosol]

14. nitrite Reductase (Menaquinole-8, periplasm)
   Nitrite [extracellular] + H+ [extracellular] + 3 Menaquinol 8 [extracellular] => 2 H2O [cytosol] + NH3 [cytosol] + 3 Menaquinone 8 [cytosol]

15. Folate Transport (Plasma Membrane)
   Folate [extracellular] <=> Folate [cytosol]

16. Light_rxn_2
   3 Phosphate [extracellular] + 3 ADP [cytosol] + 14 H+ [extracellular] <=> 3 H2O [cytosol] + 3 ATP [cytosol] + 11 H+ [cytosol]

17. magnesium transport in/out via permease (no H+), EC 1.A.35.-.-
   Mg [extracellular] <=> Mg [cytosol]

18. TRANS-RXN-227.cm
   Citrulline [extracellular] <=> Citrulline [cytosol]

19. -
   L-Glutamate [extracellular] + L-Proline [extracellular] <=> L-Glutamate [cytosol] + L-Proline [cytosol]

20. aspartate-glutamate peroxisomal shuttle
   L-Glutamate [extracellular] + L-Aspartate [extracellular] <=> L-Glutamate [cytosol] + L-Aspartate [cytosol]

21. Riboflavin permease
   Riboflavin [extracellular] <=> Riboflavin [cytosol]

22. Pantothenate transport via diffusion (extracellular to periplasm)
   PAN [extracellular] <=> PAN [cytosol]

23. Nonpolar-Amino-Acid-Transporting Atpase, EC 3.6.3.22
   L-Valine [extracellular] + H2O [extracellular] + ATP [cytosol] => ADP [cytosol] + Phosphate [cytosol] + H+ [cytosol] + L-Valine [cytosol]

24. Abc-Type Manganese Permease Complex, EC 3.6.3.35, 3.A.1.15.-, 7.2.2.c
   Mn2+ [extracellular] + H2O [extracellular] + ATP [cytosol] <=> Mn2+ [cytosol] + ADP [cytosol] + Phosphate [cytosol] + H+ [cytosol]

25. Biotin ABC transporter
   BIOT [extracellular] + H2O [extracellular] + ATP [cytosol] => ADP [cytosol] + Phosphate [cytosol] + H+ [cytosol] + BIOT [cytosol]

26. Oxaloacetate Decarboxylase (na pump)
   Oxaloacetate [extracellular] + H+ [extracellular] + 2 Na+ [extracellular] <=> CO2 [cytosol] + Pyruvate [cytosol] + 2 Na+ [cytosol]

27. ATP phosphohydrolase (polar-amino-acid-importing), EC 3.6.3.21
   H2O [extracellular] + ATP [cytosol] + L-Tyrosine [extracellular] => ADP [cytosol] + Phosphate [cytosol] + H+ [cytosol] + L-Tyrosine [cytosol]

28. nitrite transport out via proton antiport
   H+ [extracellular] + Nitrite [extracellular] <=> H+ [cytosol] + Nitrite [cytosol]

29. Orotate transport via proton symport (2 H) (periplasm)
   Orotate [extracellular] + 2 H+ [extracellular] <=> 2 H+ [cytosol] + Orotate [cytosol]

30. Cotransport of L-leucine and H+
   2 H+ [extracellular] + 2 L-Leucine [extracellular] <=> 2 H+ [cytosol] + 2 L-Leucine [cytosol]

31. malate/oxaloacetate shuttle
   L-Malate [extracellular] + Oxaloacetate [extracellular] <=> Oxaloacetate [cytosol] + L-Malate [cytosol]

32. calcium efflux  via ABC system, EC 3.6.3.-, 3.6.3.8, 7.2.2.h
   H2O [extracellular] + ATP [cytosol] + Ca2+ [extracellular] <=> ADP [cytosol] + Phosphate [cytosol] + Ca2+ [cytosol] + H+ [cytosol]

33. Chloride/Proton Antiport
   2 Cl- [extracellular] + H+ [extracellular] <=> H+ [cytosol] + 2 Cl- [cytosol]

34. deoxyadenosine transport via diffusion (extracellular to periplasm)
   Deoxyadenosine [extracellular] <=> Deoxyadenosine [cytosol]

35. Pyridoxine active transporter
   H2O [cytosol] + ATP [cytosol] + Pyridoxol [extracellular] => ADP [cytosol] + Phosphate [cytosol] + H+ [cytosol] + Pyridoxol [cytosol]

36. Phosphate-Transporting Atpase, EC 3.6.3.27, 3.A.1.7.-, 7.3.2.1
   H2O [extracellular] + Phosphate [extracellular] + ATP [cytosol] => ADP [cytosol] + 2 Phosphate [cytosol] + H+ [cytosol]

37. Trans-Rxnbwi-115637.Ce.Maizeexp.Ile_Ile
   H+ [extracellular] + L-Isoleucine [extracellular] <=> H+ [cytosol] + L-Isoleucine [cytosol]

38. sodium independent glutamine/arginine exchange
   L-Arginine [extracellular] + L-Glutamine [extracellular] <=> L-Arginine [cytosol] + L-Glutamine [cytosol]

39. Cotransport of L-alanine and H+
   2 L-Alanine [extracellular] + 2 H+ [extracellular] <=> 2 L-Alanine [cytosol] + 2 H+ [cytosol]

40. L-threonine  via sodium symport (periplasm)
   L-Threonine [extracellular] + Na+ [extracellular] <=> L-Threonine [cytosol] + Na+ [cytosol]

41. Asparagine/Na+ symporter
   L-Asparagine [extracellular] + Na+ [extracellular] <=> L-Asparagine [cytosol] + Na+ [cytosol]

42. L-Lysine Transport Out Via Proton Antiport Reversible
   L-Lysine [extracellular] + H+ [extracellular] <=> L-Lysine [cytosol] + H+ [cytosol]

43. Cotransport of L-glycine and H+
   2 Glycine [extracellular] + 2 H+ [extracellular] <=> 2 Glycine [cytosol] + 2 H+ [cytosol]

44. Cotransport of L-serine and H+
   2 L-Serine [extracellular] + 2 H+ [extracellular] <=> 2 L-Serine [cytosol] + 2 H+ [cytosol]